Lysine biosynthesis - Lactococcus lactis subsp. cremoris A76
KEGG pathway llr00300
Organism: Lactococcus lactis subsp. cremoris A76 (Prokaryotes > Bacteria > Bacilli > Lactococcus)
Projected from a reference pathway through KEGG orthologs, so not all of it need apply to this organism.
Class: Metabolism > Amino acid metabolism

Lysine biosynthesis, acetyl-DAP pathway, aspartate => lysine (module M00525, partly present)
1) L-Aspartate => 4-Phospho-L-aspartate. ATP + L-Aspartate <=> ADP + 4-Phospho-L-aspartate (R00480, EC 2.7.2.4). Catalysed by aspartate kinase: llh_9155.
2) 4-Phospho-L-aspartate => L-Aspartate 4-semialdehyde. L-Aspartate 4-semialdehyde + Orthophosphate + NADP+ <=> 4-Phospho-L-aspartate + NADPH + H+ (R02291, EC 1.2.1.11). Catalysed by aspartate-semialdehyde dehydrogenase: llh_4385.
3) L-Aspartate 4-semialdehyde => (2S,4S)-4-Hydroxy-2,3,4,5-tetrahydrodipicolinate. L-Aspartate 4-semialdehyde + Pyruvate <=> (2S,4S)-4-Hydroxy-2,3,4,5-tetrahydrodipicolinate + H2O (R10147, EC 4.3.3.7). Catalysed by 4-hydroxy-tetrahydrodipicolinate synthase: llh_4395.
4) (2S,4S)-4-Hydroxy-2,3,4,5-tetrahydrodipicolinate => 2,3,4,5-Tetrahydrodipicolinate. 2,3,4,5-Tetrahydrodipicolinate + NAD+ + H2O <=> (2S,4S)-4-Hydroxy-2,3,4,5-tetrahydrodipicolinate + NADH + H+ (R04198, EC 1.17.1.8). Catalysed by 4-hydroxy-tetrahydrodipicolinate reductase: llh_4725. Alternatively: 2,3,4,5-Tetrahydrodipicolinate + NADP+ + H2O <=> (2S,4S)-4-Hydroxy-2,3,4,5-tetrahydrodipicolinate + NADPH + H+ (R04199, EC 1.17.1.8). Catalysed by 4-hydroxy-tetrahydrodipicolinate reductase: llh_4725.
5) 2,3,4,5-Tetrahydrodipicolinate => N-Acetyl-L-2-amino-6-oxopimelate. Reaction R04364. No gene is listed for this step.
6) N-Acetyl-L-2-amino-6-oxopimelate => N6-Acetyl-LL-2,6-diaminoheptanedioate. N6-Acetyl-LL-2,6-diaminoheptanedioate + 2-Oxoglutarate <=> N-Acetyl-L-2-amino-6-oxopimelate + L-Glutamate (R04467, EC 2.6.1.-). Catalysed by aminotransferase: llh_0185.
7) N6-Acetyl-LL-2,6-diaminoheptanedioate <=> LL-2,6-Diaminoheptanedioate. N6-Acetyl-LL-2,6-diaminoheptanedioate + H2O <=> Acetate + LL-2,6-Diaminoheptanedioate (R02733, EC 3.5.1.47). Catalysed by N-acetyldiaminopimelate deacetylase: llh_1635.
8) LL-2,6-Diaminoheptanedioate <=> meso-2,6-Diaminoheptanedioate. Reaction R02735. No gene is listed for this step.
9) meso-2,6-Diaminoheptanedioate => L-Lysine. meso-2,6-Diaminoheptanedioate <=> L-Lysine + CO2 (R00451, EC 4.1.1.20). Catalysed by diaminopimelate decarboxylase: llh_7105.

Lysine biosynthesis, succinyl-DAP pathway, aspartate => lysine (module M00016, partly present)
1) L-Aspartate => 4-Phospho-L-aspartate. Reaction R00480 (llh_9155), as in step 1 of module M00525.
2) 4-Phospho-L-aspartate => L-Aspartate 4-semialdehyde. Reaction R02291 (llh_4385), as in step 2 of module M00525.
3) L-Aspartate 4-semialdehyde => (2S,4S)-4-Hydroxy-2,3,4,5-tetrahydrodipicolinate. Reaction R10147 (llh_4395), as in step 3 of module M00525.
4) (2S,4S)-4-Hydroxy-2,3,4,5-tetrahydrodipicolinate => 2,3,4,5-Tetrahydrodipicolinate. Reaction R04198 (llh_4725), as in step 4 of module M00525. Alternatively: Reaction R04199 (llh_4725), as in step 4 of module M00525.
5) 2,3,4,5-Tetrahydrodipicolinate => N-Succinyl-2-L-amino-6-oxoheptanedioate. Succinyl-CoA + 2,3,4,5-Tetrahydrodipicolinate + H2O <=> CoA + N-Succinyl-2-L-amino-6-oxoheptanedioate (R04365, EC 2.3.1.117). Catalysed by 2,3,4,5-tetrahydropyridine-2,6-dicarboxylate N-succinyltransferase: llh_1630.
6) N-Succinyl-2-L-amino-6-oxoheptanedioate <=> N-Succinyl-LL-2,6-diaminoheptanedioate. N-Succinyl-LL-2,6-diaminoheptanedioate + 2-Oxoglutarate <=> N-Succinyl-2-L-amino-6-oxoheptanedioate + L-Glutamate (R04475, EC 2.6.1.17). Catalysed by acetylornithine/N-succinyldiaminopimelate aminotransferase: llh_8780.
7) N-Succinyl-LL-2,6-diaminoheptanedioate => LL-2,6-Diaminoheptanedioate. Reaction R02734. No gene is listed for this step.
8) LL-2,6-Diaminoheptanedioate <=> meso-2,6-Diaminoheptanedioate. Reaction R02735. No gene is listed for this step.
9) meso-2,6-Diaminoheptanedioate => L-Lysine. Reaction R00451 (llh_7105), as in step 9 of module M00525.

Further reactions
- UDP-N-acetylmuramoyl-L-alanyl-gamma-D-glutamyl-meso-2,6-diaminopimelate => UDP-N-acetylmuramoyl-L-alanyl-D-glutamyl-6-carboxy-L-lysyl-D-alanyl-D-alanine. ATP + UDP-N-acetylmuramoyl-L-alanyl-gamma-D-glutamyl-meso-2,6-diaminopimelate + D-Alanyl-D-alanine <=> ADP + Orthophosphate + UDP-N-acetylmuramoyl-L-alanyl-D-glutamyl-6-carboxy-L-lysyl-D-alanyl-D-alanine (R04617, EC 6.3.2.10). Catalysed by UDP-N-acetylmuramoyl-tripeptide--D-alanyl-D-alanine ligase: llh_2005.
- L-Homoserine <=> L-Aspartate 4-semialdehyde. L-Homoserine + NAD+ <=> L-Aspartate 4-semialdehyde + NADH + H+ (R01773, EC 1.1.1.3). Catalysed by homoserine dehydrogenase: llh_6435.
- L-Homoserine <=> L-Aspartate 4-semialdehyde. L-Homoserine + NADP+ <=> L-Aspartate 4-semialdehyde + NADPH + H+ (R01775, EC 1.1.1.3). Catalysed by homoserine dehydrogenase: llh_6435.
